noduleModel (diCenzo-Lab/011_2023_Soybean_FBA): Exchange
Organism: an organism or community that the file does not name
99 reactions.
The model file names no subsystems; reactions are grouped by the subsystem or pathway that their identifiers have in BiGG, VMH, KEGG or MetaCyc, so a group may be only a fragment of its pathway.

Boundary reactions, extracellular space, leaves the system: Bacteroid_MNXM3230; Bacteroid_MNXM275; Bacteroid_2pglyc; Bacteroid_MNXM126; Bacteroid_MNXM75; Bacteroid_MNXM398; Bacteroid_MNXM168; Bacteroid_MNXM32; Bacteroid_arab__D; Bacteroid_MNXM91126; Bacteroid_MNXM70; Bacteroid_MNXM147; Bacteroid_MNXM974; Bacteroid_MNXM42; Bacteroid_btn; Bacteroid_MNXM1142; Bacteroid_MNXM90; Bacteroid_MNXM229; Bacteroid_MNXM131; Bacteroid_MNXM10881; Bacteroid_MNXM13; Bacteroid_cobalt2; Bacteroid_MNXM761; Bacteroid_MNXM1191; Bacteroid_MNXM55; Bacteroid_MNXM460; Bacteroid_drib; Bacteroid_MNXM303; Bacteroid_MNXM56; Bacteroid_MNXM111; Bacteroid_MNXM40586; Bacteroid_MNXM93; Bacteroid_MNXM390; Bacteroid_gam; Bacteroid_MNXM370; Bacteroid_glc_A; Bacteroid_glc_bD; Bacteroid_MNXM37; Bacteroid_MNXM89557; Bacteroid_glus__D; Bacteroid_MNXM29; Bacteroid_MNXM89612; Bacteroid_MNXM57; Bacteroid_MNXM259; Bacteroid_MNXM1; Bacteroid_MNXM195; Bacteroid_MNXM2; Bacteroid_MNXM22; Bacteroid_MNXM60; Bacteroid_MNXM134; Bacteroid_MNXM231; Bacteroid_MNXM140; Bacteroid_MNXM78; Bacteroid_mal__D; Bacteroid_MNXM98; Bacteroid_MNXM477; Bacteroid_MNXM165; Bacteroid_MNXM182; Bacteroid_MNXM721; Bacteroid_man6p; Bacteroid_MNXM157; Bacteroid_MNXM61; Bacteroid_n2; Bacteroid_n2o; Bacteroid_MNXM15; Bacteroid_MNXM228; Bacteroid_MNXM107; Bacteroid_MNXM207; Bacteroid_MNXM4; Bacteroid_MNXM89689; Bacteroid_MNXM73; Bacteroid_MNXM97; Bacteroid_MNXM249; Bacteroid_MNXM9; Bacteroid_MNXM114; Bacteroid_MNXM118; Bacteroid_MNXM23; Bacteroid_MNXM242; Bacteroid_MNXM53; Bacteroid_MNXM602; Bacteroid_so2; Bacteroid_MNXM58; Bacteroid_MNXM25; Bacteroid_MNXM167; Bacteroid_tag__D; Bacteroid_tartr__L; Bacteroid_taur; Bacteroid_MNXM198; Bacteroid_MNXM94; Bacteroid_MNXM323; Bacteroid_MNXM76; Bacteroid_MNXM158; Bacteroid_MNXM117; Bacteroid_MNXM199; Bacteroid_MNXM174; Bacteroid_MNXM348.

Boundary reactions, cytosol, leaves the system: Bacteroid_aacald; Bacteroid_amob; Bacteroid_fmnhdp.